FATTY ACID METABOLISM in an organism or community that the file does not name (part 6 of 8)
Subsystem of reduced_model_S36 (LewisLabUCSD/iCHO3K), a genome-scale metabolic model of an organism or community that the file does not name. It holds 1347 reactions and 129 genes.

879. fatty-acid--CoA ligase (n-C18:1) (FACOAL181x)
   CoA + atp c10h12n5o13p3 + octadecenoate (n-c18:1); cis-9-octadecenoate => diphosphate + amp c10h12n5o7p + 9-octadecenoyl coenzyme a  (peroxisome)
   Genes: Acsl1 or Acsl3 or Acsl4 or Acsl5 or Acsl6 or Acsbg1 or Acsbg2 or LOC100773414

880. acyl-CoA oxidase (n-9,C22:1) (HMR_3334)
   o2 + Docosenoyl-CoA => hydrogen peroxide + trans,cis-2,13-docosadienoyl-coa  (peroxisome)
   Genes: Acox1

881. 3-hydroxyacyl-CoA dehydratase (n-9,C22:1) (HMR_3335)
   h2o + trans,cis-2,13-docosadienoyl-coa <=> 3(s)-hydroxy-13cis-docosenoyl-coa  (peroxisome)
   Genes: Hsd17b4 or Ehhadh

882. 3-hydroxyacyl-CoA dehydrogenase (n-9,C22:1) (HMR_3336)
   NAD+ + 3(s)-hydroxy-13cis-docosenoyl-coa => H+ + NADH + 3-oxo-13cis-docosenoyl-coa  (peroxisome)
   Genes: Hsd17b4 or Ehhadh

883. acetyl-CoA C-acyltransferase (n-9,C22:1) (ACACT221n9p)
   CoA + 3-oxo-13cis-docosenoyl-coa => acetyl-coa + cis-13-eicosenoyl-coa  (peroxisome)
   Genes: LOC100754813 or LOC100753943

884. acyl-CoA oxidase (n-9,C20:1) (ACOAD201n9p)
   o2 + cis-13-eicosenoyl-coa => hydrogen peroxide + trans,cis-2,11-eicosadienoyl-coa  (peroxisome)
   Genes: Acox1

885. 3-hydroxyacyl-CoA dehydratase (n-9,C20:1) (HMR_3339)
   h2o + trans,cis-2,11-eicosadienoyl-coa <=> 3(s)-hydroxy-11-cis-eicosenoyl-coa  (peroxisome)
   Genes: Hsd17b4 or Ehhadh

886. 3-hydroxyacyl-CoA dehydrogenase (n-9,C20:1) (HMR_3340)
   NAD+ + 3(s)-hydroxy-11-cis-eicosenoyl-coa => H+ + NADH + (11Z)-3-oxoicosa-11-enoyl-CoA  (peroxisome)
   Genes: Hsd17b4 or Ehhadh

887. acetyl-CoA C-acyltransferase (n-9,C20:1) (ACACT201n9p)
   CoA + (11Z)-3-oxoicosa-11-enoyl-CoA => acetyl-coa + 9-octadecenoyl coenzyme a  (peroxisome)
   Genes: LOC100754813 or LOC100753943

888. Acetyl Coenzyme A C-Acyltransferase (HMR_3341)
   CoA + (11Z)-3-oxoicosa-11-enoyl-CoA => acetyl-coa + octadecenoyl-coa (n-c18:1coa)  (peroxisome)
   Genes: LOC100754813

889. Acyl Coenzyme A Oxidase (HMR_3342)
   o2 + octadecenoyl-coa (n-c18:1coa) => hydrogen peroxide + (2E,9Z)-octadecadienoyl-CoA(4-)  (peroxisome)
   Genes: Acox3 or Acox1

890. Acetyl Coenzyme A C-Acyltransferase (HMR_3337)
   CoA + 3-oxo-13cis-docosenoyl-coa => acetyl-coa + 11z-eicosenoyl coenzyme a  (peroxisome)
   Genes: LOC100754813

891. Acyl Coenzyme A Oxidase (HMR_3338)
   o2 + 11z-eicosenoyl coenzyme a => hydrogen peroxide + trans,cis-2,11-eicosadienoyl-coa  (peroxisome)
   Genes: Acox3 or Acox1

892. Dodecenoyl-CoA isomerase (n-3,C22:5) (DDCI225n3p)
   2e,7z,10z,13z,16z-docosapentaenoyl-coa <=> (3Z,7Z,10Z,13Z,16Z)-docosapentaenoyl-CoA  (peroxisome)
   Genes: Eci2 or Ehhadh

893. 2,4 Dienoyl-CoA reductase (n-3,C22:5) (DECR226n3p)
   H+ + NADPH + (2Z,4Z,7Z,10Z,13Z,16Z)-docosahexaenoyl-CoA <=> NADP+ + (3Z,7Z,10Z,13Z,16Z)-docosapentaenoyl-CoA  (peroxisome)
   Genes: Decr2 or Pecr

894. fatty acyl-CoA desaturase (n-C22:4CoA -> n-C22:5CoA) (DESAT22_1p)
   o2 + H+ + NADH + adrenyl coenzyme a => 2 h2o + NAD+ + docosa-4,7,10,13,16-pentaenoyl coenzyme a  (peroxisome)
   Genes: Fads2 or Fads3

895. acyl-CoA oxidase (n-3,C22:5) (ACOAD225n3p)
   o2 + docosa-4,7,10,13,16-pentaenoyl coenzyme a => hydrogen peroxide + (2Z,4Z,7Z,10Z,13Z,16Z)-docosahexaenoyl-CoA  (peroxisome)
   Genes: Acox1

896. Beta oxidation of long chain fatty acid (FAOXC2242046x)
   h2o + o2 + CoA + NAD+ + adrenyl coenzyme a => hydrogen peroxide + H+ + acetyl-coa + NADH + c20:4-coa  (peroxisome)
   Genes: Acox1 and (Hsd17b4 or Ehhadh) and (Scp2 or LOC100753943 or LOC100754813)

897. peroxisomal acyl-CoA thioesterase (C22:4) (PTE5x), EC 3.1.2.-
   h2o + adrenyl coenzyme a => H+ + CoA + adrenic acid; 7z,10z,13z,16z-docosatetraenoic acid  (peroxisome)
   Genes: LOC100761464 or LOC100773433 or Acot11 or Acot13 or Acot9 or Yod1 or Acot6 or LOC100774836

898. fatty-acid--CoA ligase (n-C22:4) (FACOAL224x)
   CoA + atp c10h12n5o13p3 + adrenic acid; 7z,10z,13z,16z-docosatetraenoic acid => diphosphate + adrenyl coenzyme a + amp c10h12n5o7p  (peroxisome)
   Genes: Acsl1 or Acsl3 or Slc27a2 or Slc27a2 or Acsl4 or Acsl6 or LOC100772169 or Acsbg2 or Acsl5 or LOC100773414

899. RE2914X
   FAD + cis-7-tetradecenoyl-CoA <=> FADH2 + trans,cis-myristo-2,7-dienoyl coenzyme a  (peroxisome)
   Genes: Acox1 or Acox3

900. Enoyl Coenzyme A Hydratase (RE2920X)
   h2o + trans,cis-myristo-2,7-dienoyl coenzyme a <=> (S)-3-hydroxy-(7Z)-tetradecenoyl-CoA  (peroxisome)
   Genes: Ehhadh

901. 3-Hydroxyacyl Coenzyme A Dehydrogenase (RE2909X)
   NAD+ + (S)-3-hydroxy-(7Z)-tetradecenoyl-CoA <=> H+ + NADH + 3-oxomyrist-7-enoyl coenzyme a  (peroxisome)
   Genes: Hsd17b4 or Ehhadh

902. acyl-CoA oxidase (n-3,C18:4) (ACOAD184n3p)
   o2 + stearidonyl coenzyme a => hydrogen peroxide + (2Z,6Z,9Z,12Z,15Z)-octadecapentenoyl-CoA  (peroxisome)
   Genes: Acox1

903. Dodecenoyl-CoA isomerase (n-3,C18:5) (DDCI185n3p)
   (2Z,6Z,9Z,12Z,15Z)-octadecapentenoyl-CoA <=> (3z,6z,9z,12z,15z)-octadecapentaenoyl-coa (c18:5 fatty acyl-coa, derived from c20:5)  (peroxisome)
   Genes: Eci2 or Ehhadh

904. Beta oxidation of fatty acid (FAOXC185_3Z_6Z_9Z_12Z_15Zx)
   h2o + CoA + NAD+ + (3z,6z,9z,12z,15z)-octadecapentaenoyl-coa (c18:5 fatty acyl-coa, derived from c20:5) => H+ + acetyl-coa + NADH + (4Z,7Z,10Z,13Z)-hexadecatetraenoyl-CoA  (peroxisome)
   Genes: Hsd17b4 or (Ehhadh and Scp2) or LOC100753943 or LOC100754813

905. peroxisomal acyl-CoA thioesterase (C18:4) (ACOATE184p)
   h2o + stearidonyl coenzyme a => H+ + CoA + stearidonic acid c18:4, n-3  (peroxisome)
   Genes: Them5 or LOC100773433

906. fatty-acid--CoA ligase (n-C18:4) (FACOAL184x)
   CoA + atp c10h12n5o13p3 + stearidonic acid c18:4, n-3 => diphosphate + amp c10h12n5o7p + stearidonyl coenzyme a  (peroxisome)
   Genes: Acsl1 or Acsl3 or Acsl4 or Acsl5 or Acsl6 or Acsbg1 or Acsbg2 or LOC100773414

907. Beta Oxidation of Long Chain Fatty Acid (FAOXC18480x)
   5 h2o + o2 + 5 CoA + 5 NAD+ + stearidonyl coenzyme a => hydrogen peroxide + 5 H+ + 5 acetyl-coa + 5 NADH + octanoyl-coa (n-c8:0coa)  (peroxisome)
   Genes: (Acox1 and Hsd17b4 and LOC100754813) or (LOC100754813 and Acox1 and Ehhadh) or (Acox1 and LOC100754813 and Ehhadh) or (Hsd17b4 and LOC100754813 and Acox1)

908. acyl-CoA oxidase (n-6,C24:4) (ACOAD244n6p)
   o2 + tetracosatetraenoyl coenzyme a => hydrogen peroxide + 2-trans-9,12,15,18-all-cis-tetracosapentaenoyl-coa  (peroxisome)
   Genes: Acox1

909. 3-hydroxyacyl-CoA dehydratase (n-6,C24:4) (3HAD244n6p)
   h2o + 2-trans-9,12,15,18-all-cis-tetracosapentaenoyl-coa <=> 3(s)-hydroxy-tetracosa-12,15,18,21-all-cis-tetraenoyl-coa  (peroxisome)
   Genes: Hsd17b4 or Ehhadh

910. 3-hydroxyacyl-CoA dehydrogenase (n-6,C24:4) (3HDH244n6p)
   NAD+ + 3(s)-hydroxy-tetracosa-12,15,18,21-all-cis-tetraenoyl-coa => H+ + NADH + 3-oxo-tetracosa-9,12,15,18-all-cis-tetraenoyl-coa  (peroxisome)
   Genes: Hsd17b4 or Ehhadh

911. acetyl-CoA C-acyltransferase (n-6,C24:4) (ACACT244n6p)
   CoA + 3-oxo-tetracosa-9,12,15,18-all-cis-tetraenoyl-coa => acetyl-coa + adrenyl coenzyme a  (peroxisome)
   Genes: LOC100754813 or LOC100753943

912. acyl-CoA oxidase (n-6,C24:5) (ACOAD245n6p)
   o2 + tetracosapentaenoyl coenzyme a, n-6 => hydrogen peroxide + (6Z,9Z,12Z,15Z)-tetracosahexaenoyl-CoA  (peroxisome)
   Genes: Acox1

913. 3-hydroxyacyl-CoA dehydratase (n-6,C24:5) (3HAD245n6p)
   h2o + (6Z,9Z,12Z,15Z)-tetracosahexaenoyl-CoA <=> (S)-3-hydroxy-(6Z,9Z,12Z,15Z,18Z)-tetracosapentaenoyl-CoA  (peroxisome)
   Genes: Hsd17b4 or Ehhadh

914. 3-hydroxyacyl-CoA dehydrogenase (n-6,C24:5) (RE3156X)
   NAD+ + (S)-3-hydroxy-(6Z,9Z,12Z,15Z,18Z)-tetracosapentaenoyl-CoA => H+ + NADH + (6Z,9Z,12Z,15Z,18Z)-3-oxotetracosapentaenoyl-CoA(4-)  (peroxisome)
   Genes: Hsd17b4 or Ehhadh

915. acetyl-CoA C-acyltransferase (n-6,C24:5) (ACACT245n6p)
   CoA + (6Z,9Z,12Z,15Z,18Z)-3-oxotetracosapentaenoyl-CoA(4-) => acetyl-coa + docosa-4,7,10,13,16-pentaenoyl coenzyme a  (peroxisome)
   Genes: LOC100754813 or LOC100753943

916. Enoyl Coenzyme A Hydratase (RE3159X)
   h2o + trans-2-all-cis-6,9,12,15,18-tetracosahexaenoyl coenzyme a <=> (S)-3-hydroxy-(6Z,9Z,12Z,15Z,18Z)-tetracosapentaenoyl-CoA  (peroxisome)
   Genes: Ehhadh

917. acyl-CoA oxidase (n-3,C24:6) (ACOAD246n3p)
   o2 + tetracosahexaenoyl coenzyme a => hydrogen peroxide + coa molecule that has a modified version of the same 24-carbon fatty acid, with a hydroxyl group added at the third carbon position  (peroxisome)
   Genes: Acox1

918. 3-hydroxyacyl-CoA dehydratase (n-3,C24:6) (3HAD246n3p)
   h2o + coa molecule that has a modified version of the same 24-carbon fatty acid, with a hydroxyl group added at the third carbon position <=> (3s)-hydroxy-tetracosa-6,9,12,15,18,21-all-cis-hexaenoyl coenzyme a  (peroxisome)
   Genes: Hsd17b4 or Ehhadh

919. 3-hydroxyacyl-CoA dehydrogenase (n-3,C24:6) (3HDH246n3p)
   NAD+ + (3s)-hydroxy-tetracosa-6,9,12,15,18,21-all-cis-hexaenoyl coenzyme a => H+ + NADH + 3-oxo-(6Z,9Z,12Z,15Z,18Z,21Z)-tetracosahexaenoyl-CoA  (peroxisome)
   Genes: Hsd17b4 or Ehhadh

920. acetyl-CoA C-acyltransferase (n-3,C24:6) (ACACT246n3p)
   CoA + 3-oxo-(6Z,9Z,12Z,15Z,18Z,21Z)-tetracosahexaenoyl-CoA => acetyl-coa + cervonyl coenzyme a  (peroxisome)
   Genes: LOC100754813 or LOC100753943

921. acyl-CoA oxidase (n-3,C22:6) (ACOAD226n3p)
   o2 + cervonyl coenzyme a => hydrogen peroxide + (2E,4Z,7Z,10Z,13Z,16Z,19Z)-docosaheptaenoyl-coenzyme A  (peroxisome)
   Genes: Acox1

922. 3-hydroxyacyl-CoA dehydratase (n-3,C22:6) (3HAD226n3p)
   h2o + (2E,4Z,7Z,10Z,13Z,16Z,19Z)-docosaheptaenoyl-coenzyme A <=> 3(s)-hydroxy-docosa-7,10,13,16-all-cis-tetraenoyl-coa  (peroxisome)
   Genes: Hsd17b4 or Ehhadh

923. 3-hydroxyacyl-CoA dehydrogenase (n-3,C22:6) (3HDH226n3p)
   NAD+ + 3(s)-hydroxy-docosa-7,10,13,16-all-cis-tetraenoyl-coa => H+ + NADH + (7Z,10Z,13Z,16Z)-3-oxodocosatetraenoyl-CoA(4-)  (peroxisome)
   Genes: Hsd17b4 or Ehhadh

924. acetyl-CoA C-acyltransferase (n-3,C22:6) (ACACT226n3p)
   CoA + (7Z,10Z,13Z,16Z)-3-oxodocosatetraenoyl-CoA(4-) => acetyl-coa + timnodonyl coenzyme a  (peroxisome)
   Genes: LOC100754813 or LOC100753943

925. acyl-CoA oxidase (n-3,C20:5) (ACOAD205n3p)
   o2 + timnodonyl coenzyme a => hydrogen peroxide + (2Z,5Z,8Z,11Z,14Z,17Z)-eicosahexaenoyl-CoA  (peroxisome)
   Genes: Acox1

926. 3-hydroxyacyl-CoA dehydratase (n-3,C20:5) (3HAD205n3p)
   h2o + (2Z,5Z,8Z,11Z,14Z,17Z)-eicosahexaenoyl-CoA <=> (S)-3-hyroxy-(5Z,8Z,11Z,14Z,17Z)-eicosapentaenoyl-CoA  (peroxisome)
   Genes: Hsd17b4 or Ehhadh

927. 3-hydroxyacyl-CoA dehydrogenase (n-3,C20:5) (3HDH205n3p)
   NAD+ + (S)-3-hyroxy-(5Z,8Z,11Z,14Z,17Z)-eicosapentaenoyl-CoA => H+ + NADH + 3-oxo-(5Z,8Z,11Z,14Z,17Z)-eicosapentaenoyl-CoA  (peroxisome)
   Genes: Hsd17b4 or Ehhadh

928. acetyl-CoA C-acyltransferase (n-3,C20:5) (ACACT205n3p)
   CoA + 3-oxo-(5Z,8Z,11Z,14Z,17Z)-eicosapentaenoyl-CoA => acetyl-coa + (3z,6z,9z,12z,15z)-octadecapentaenoyl-coa (c18:5 fatty acyl-coa, derived from c20:5)  (peroxisome)
   Genes: LOC100754813 or LOC100753943

929. Beta oxidation of fatty acid (FAOXC205_5Z_8Z_11Z_14Z_17Zx)
   h2o + o2 + CoA + NAD+ + timnodonyl coenzyme a => hydrogen peroxide + H+ + acetyl-coa + NADH + (3z,6z,9z,12z,15z)-octadecapentaenoyl-coa (c18:5 fatty acyl-coa, derived from c20:5)  (peroxisome)
   Genes: Acox1 and (Hsd17b4 or Ehhadh) and (Scp2 or LOC100753943 or LOC100754813)

930. Beta Oxidation of Long Chain Fatty Acid (FAOXC2051843x)
   h2o + CoA + NAD+ + timnodonyl coenzyme a => H+ + acetyl-coa + NADH + stearidonyl coenzyme a  (peroxisome)
   Genes: (Hsd17b4 or Ehhadh) and (Scp2 or LOC100753943 or LOC100754813)

931. Beta oxidation of long chain fatty acid (FAOXC226205x)
   h2o + o2 + CoA + NADPH + NAD+ + cervonyl coenzyme a => hydrogen peroxide + acetyl-coa + NADP+ + NADH + timnodonyl coenzyme a  (peroxisome)
   Genes: Acox1 and (Hsd17b4 or Ehhadh) and (Scp2 or LOC100753943 or LOC100754813)

932. Enoyl Coenzyme A Hydratase (RE3140X)
   h2o + trans-2-all-cis-6,9,12,15,18,21-tetracosaheptaenoyl coenzyme a <=> (3s)-hydroxy-tetracosa-6,9,12,15,18,21-all-cis-hexaenoyl coenzyme a  (peroxisome)
   Genes: Ehhadh

933. acyl-CoA oxidase (n-C26:0) (ACOAD260p)
   o2 + hexacosanoyl coa n c260coa c47h82n7o17p3s => hydrogen peroxide + trans-2,3-dehydrohexacosanoyl-coa  (peroxisome)
   Genes: Acox1

934. 3-hydroxyacyl-CoA dehydratase (n-C26:0) (3HAD260p)
   h2o + trans-2,3-dehydrohexacosanoyl-coa <=> 3-hydroxyhexacosanoyl coa  (peroxisome)
   Genes: Hsd17b4 or Ehhadh

935. acetyl-CoA C-acyltransferase (n-C26:0) (ACACT260p)
   CoA + 3-hydroxyhexacosanoyl coa => acetyl-coa + Lignoceroyl coenzyme A  (peroxisome)
   Genes: LOC100754813 or LOC100753943

936. Beta Oxidation of Long Chain Fatty Acid (FAOXC240200x)
   2 h2o + 2 o2 + 2 CoA + 2 NAD+ + Lignoceroyl coenzyme A => 2 hydrogen peroxide + 2 H+ + 2 acetyl-coa + 2 NADH + arachidyl coenzyme a  (peroxisome)
   Genes: (Acox1 and Hsd17b4 and LOC100754813) or (LOC100754813 and Acox1 and Ehhadh) or (Acox1 and LOC100754813 and Ehhadh) or (Hsd17b4 and LOC100754813 and Acox1)

937. acyl-CoA oxidase (n-C20:0) (HMR_3070)
   o2 + arachidyl coenzyme a => hydrogen peroxide + trans-2-icosenoyl-CoA(4-)  (peroxisome)
   Genes: Acox1

938. 3-hydroxyacyl-CoA dehydratase (n-C20:0) (HMR_3071)
   h2o + trans-2-icosenoyl-CoA(4-) <=> 3-hydroxyeicosanoyl-coa (4-)  (peroxisome)
   Genes: Hsd17b4 or Ehhadh

939. 3-hydroxyacyl-CoA dehydrogenase (n-C20:0) (HMR_3072)
   NAD+ + 3-hydroxyeicosanoyl-coa (4-) => H+ + NADH + 3-oxoicosanoyl-coa(4-)  (peroxisome)
   Genes: Hsd17b4 or Ehhadh

940. acetyl-CoA C-acyltransferase (n-C20:0) (HMR_3073)
   CoA + 3-oxoicosanoyl-coa(4-) => acetyl-coa + stearoyl-coa (n-c18:0coa)  (peroxisome)
   Genes: LOC100754813 or LOC100753943

941. Beta oxidation of long chain fatty acid (FAOXC180x)
   h2o + o2 + CoA + NAD+ + stearoyl-coa (n-c18:0coa) => hydrogen peroxide + H+ + acetyl-coa + NADH + palmitoyl-coa (n-c16:0coa)  (peroxisome)
   Genes: Acox1 and (Hsd17b4 or Ehhadh) and (Scp2 or LOC100753943 or LOC100754813)

942. acyl-CoA oxidase (n-C16:0) (ACOAO7p)
   o2 + palmitoyl-coa (n-c16:0coa) => hydrogen peroxide + trans-hexadec-2-enoyl-coa  (peroxisome)
   Genes: Acox1

943. 3-hydroxyacyl-CoA dehydratase (n-C16:0) (r0717)
   h2o + trans-hexadec-2-enoyl-coa <=> (s)-3-hydroxyhexadecanoyl-coa  (peroxisome)
   Genes: Ehhadh

944. 3-hydroxyacyl-CoA dehydrogenase (n-C16:0) (r0715)
   NAD+ + (s)-3-hydroxyhexadecanoyl-coa => H+ + NADH + 3-oxohexadecanoyl-coa  (peroxisome)
   Genes: Hsd17b4 or Ehhadh

945. acetyl-CoA C-acyltransferase (n-C16:0) (ACACT7p), EC 2.3.1.155, 2.3.1.16, 2.3.1.9
   CoA + 3-oxohexadecanoyl-coa => acetyl-coa + tetradecanoyl-coa (n-c14:0coa)  (peroxisome)
   Genes: LOC100754813 or LOC100753943

946. acyl-CoA oxidase (n-C14:0) (ACOAD140p)
   o2 + tetradecanoyl-coa (n-c14:0coa) => hydrogen peroxide + (2e)-tetradecenoyl coenzyme a  (peroxisome)
   Genes: Acox3 or Acox1

947. 3-hydroxyacyl-CoA dehydratase (n-C14:0) (3HAD140p)
   h2o + (2e)-tetradecenoyl coenzyme a <=> (s)-3-hydroxytetradecanoyl-coa  (peroxisome)
   Genes: Hsd17b4 or Ehhadh

948. 3-hydroxyacyl-CoA dehydrogenase (n-C14:0) (r0719)
   NAD+ + (s)-3-hydroxytetradecanoyl-coa => H+ + NADH + 3-oxotetradecanoyl-coa  (peroxisome)
   Genes: Hsd17b4 or Ehhadh

949. acetyl-CoA C-acyltransferase (n-C14:0) (ACACT6p), EC 2.3.1.16, 2.3.1.9
   CoA + 3-oxotetradecanoyl-coa => acetyl-coa + dodecanoyl-coa (n-c12:0coa)  (peroxisome)
   Genes: LOC100754813 or LOC100753943

950. acyl-CoA oxidase (n-C12:0) (r1443)
   o2 + dodecanoyl-coa (n-c12:0coa) => hydrogen peroxide + trans-dodec-2-enoyl-coa  (peroxisome)
   Genes: Acox3 or Acox1

951. peroxisomal acyl-CoA thioesterase (C14:0) (ACOATE140p)
   h2o + tetradecanoyl-coa (n-c14:0coa) => H+ + CoA + tetradecanoate (n-c14:0)  (peroxisome)
   Genes: Them5 or LOC100773433

952. fatty-acid--CoA ligase (n-C14:0) (FACOAL140x)
   CoA + atp c10h12n5o13p3 + tetradecanoate (n-c14:0) => diphosphate + amp c10h12n5o7p + tetradecanoyl-coa (n-c14:0coa)  (peroxisome)
   Genes: Acsl3

953. peroxisomal acyl-CoA thioesterase (C16:0) (PTE2x), EC 3.1.2.2, 3.1.2.22
   h2o + palmitoyl-coa (n-c16:0coa) => H+ + CoA + hexadecanoate (n-c16:0)  (peroxisome)
   Genes: LOC100761464 or LOC100772859 or LOC100773723 or LOC100753522 or LOC100753222 or Ppt1 or Ppt2

954. fatty-acid--CoA ligase (n-C16:0) (FACOAL160x)
   CoA + atp c10h12n5o13p3 + hexadecanoate (n-c16:0) => diphosphate + amp c10h12n5o7p + palmitoyl-coa (n-c16:0coa)  (peroxisome)
   Genes: Acsl1 or Acsl3 or Acsbg1 or Acsl4 or Acsl6 or LOC100772169 or Acsbg2 or Acsl5 or LOC100773414 or Slc27a3

955. acyl-CoA oxidase (n-C18:0) (HMR_3074)
   o2 + stearoyl-coa (n-c18:0coa) => hydrogen peroxide + trans-octadec-2-enoyl-coa  (peroxisome)
   Genes: Acox1

956. peroxisomal acyl-CoA thioesterase (C18:12) (ACOATE1812p)
   h2o + trans-octadec-2-enoyl-coa => H+ + CoA + elaidate  (peroxisome)
   Genes: Them5 or LOC100773433

957. fatty-acid--CoA ligase (n-C18:13) (FACOAL1812x)
   CoA + atp c10h12n5o13p3 + elaidate => diphosphate + amp c10h12n5o7p + trans-octadec-2-enoyl-coa  (peroxisome)
   Genes: Acsl1 or Acsl3 or Acsl4 or Acsl5 or Acsl6 or Acsbg1 or Acsbg2 or LOC100773414

958. 3-hydroxyacyl-CoA dehydratase (n-C18:0) (HMR_3075)
   h2o + trans-octadec-2-enoyl-coa <=> 3-hydroxyoctadecanoyl-coa(4-)  (peroxisome)
   Genes: Hsd17b4 or Ehhadh

959. 3-hydroxyacyl-CoA dehydrogenase (n-C18:0) (HMR_3076)
   NAD+ + 3-hydroxyoctadecanoyl-coa(4-) => H+ + NADH + 3-oxooctadecanoyl-coa(4-)  (peroxisome)
   Genes: Hsd17b4 or Ehhadh

960. acetyl-CoA C-acyltransferase (n-C18:0) (ACACT8p)
   CoA + 3-oxooctadecanoyl-coa(4-) => acetyl-coa + palmitoyl-coa (n-c16:0coa)  (peroxisome)
   Genes: LOC100754813 or LOC100753943

961. peroxisomal acyl-CoA thioesterase (C18:0) (RE0344X)
   h2o + stearoyl-coa (n-c18:0coa) => H+ + CoA + octadecanoate (n-c18:0)  (peroxisome)
   Genes: LOC100761464 or LOC100772859 or LOC100773723 or LOC100753522 or LOC100773433 or Baat

962. fatty-acid--CoA ligase (n-C18:0) (FACOAL180x)
   CoA + atp c10h12n5o13p3 + octadecanoate (n-c18:0) => diphosphate + amp c10h12n5o7p + stearoyl-coa (n-c18:0coa)  (peroxisome)
   Genes: Acsl1 or Acsl3 or Acsl4 or Acsl5 or Acsl6 or Acsbg1 or Acsbg2 or LOC100773414

963. peroxisomal acyl-CoA thioesterase (C20:0) (RE0577X)
   h2o + arachidyl coenzyme a => H+ + CoA + arachidate  (peroxisome)
   Genes: LOC100761464 or LOC100772859 or LOC100773723 or LOC100753522 or Ppt1 or LOC100773433

964. fatty-acid--CoA ligase (n-C20:0) (FACOAL200x)
   CoA + atp c10h12n5o13p3 + arachidate => diphosphate + amp c10h12n5o7p + arachidyl coenzyme a  (peroxisome)
   Genes: Acsl1 or Acsl3 or Acsl4 or Acsl5 or Acsl6 or Acsbg2 or LOC100773414

965. Beta oxidation of long chain fatty acid (FAOXC240220x)
   h2o + o2 + CoA + NAD+ + Lignoceroyl coenzyme A => hydrogen peroxide + H+ + acetyl-coa + NADH + docosanoyl coenzyme a  (peroxisome)
   Genes: Acox1 and (Hsd17b4 or Ehhadh) and (Scp2 or LOC100753943 or LOC100754813)

966. Beta oxidation of long chain fatty acid (FAOXC220200x)
   h2o + o2 + CoA + NAD+ + docosanoyl coenzyme a => hydrogen peroxide + H+ + acetyl-coa + NADH + arachidyl coenzyme a  (peroxisome)
   Genes: Acox1 and (Hsd17b4 or Ehhadh) and (Scp2 or LOC100753943 or LOC100754813)

967. Fatty Acid Beta Oxidation (C22->C20), Peroxisomal (FAOXC22C20x)
   h2o + o2 + CoA + NAD+ + docosanoyl coenzyme a => hydrogen peroxide + H+ + acetyl-coa + NADH + arachidyl coenzyme a  (peroxisome)
   Genes: Acox1 and (Hsd17b4 or Ehhadh) and (Scp2 or LOC100753943 or LOC100754813)

968. acyl-CoA oxidase (n-C22:0) (HMR_3066)
   o2 + docosanoyl coenzyme a => hydrogen peroxide + (2e)-docosenoyl coenzyme a  (peroxisome)
   Genes: Acox1

969. 3-hydroxyacyl-CoA dehydratase (n-C22:0) (HMR_3067)
   h2o + (2e)-docosenoyl coenzyme a <=> 3-hydroxydocosanoyl-coa (4-)  (peroxisome)
   Genes: Hsd17b4 or Ehhadh

970. 3-hydroxyacyl-CoA dehydrogenase (n-C22:0) (HMR_3068)
   NAD+ + 3-hydroxydocosanoyl-coa (4-) => H+ + NADH + 3-oxodocosanoyl-coa(4-)  (peroxisome)
   Genes: Hsd17b4 or Ehhadh

971. acetyl-CoA C-acyltransferase (n-C22:0) (HMR_3069)
   CoA + 3-oxodocosanoyl-coa(4-) => acetyl-coa + arachidyl coenzyme a  (peroxisome)
   Genes: LOC100754813 or LOC100753943

972. peroxisomal acyl-CoA thioesterase (C22:0) (RE0578X)
   h2o + docosanoyl coenzyme a => H+ + CoA + behenate, docosanoate  (peroxisome)
   Genes: LOC100761464 or LOC100772859 or LOC100773723 or LOC100753522 or LOC100773433 or Baat

973. fatty-acid--CoA ligase (n-C22:0) (FACOAL220x)
   CoA + atp c10h12n5o13p3 + behenate, docosanoate => diphosphate + amp c10h12n5o7p + docosanoyl coenzyme a  (peroxisome)
   Genes: Acsl1 or Acsl3 or Slc27a2 or Slc27a2 or Acsl4 or Acsl6 or LOC100772169 or Acsbg2 or Acsl5 or LOC100773414

974. Fatty Acid Beta Oxidation (C24->C22), Peroxisomal (FAOXC24C22x)
   h2o + o2 + CoA + NAD+ + Lignoceroyl coenzyme A => hydrogen peroxide + H+ + acetyl-coa + NADH + docosanoyl coenzyme a  (peroxisome)
   Genes: Acox1 and (Hsd17b4 or Ehhadh) and (Scp2 or LOC100753943 or LOC100754813)

975. acyl-CoA oxidase (n-C24:0) (HMR_3062)
   o2 + Lignoceroyl coenzyme A => hydrogen peroxide + (2e)-tetracosenoyl-coa  (peroxisome)
   Genes: Acox1

976. 3-hydroxyacyl-CoA dehydratase (n-C24:0) (HMR_3063)
   h2o + (2e)-tetracosenoyl-coa <=> 3-hydroxytetracosanoyl-coa  (peroxisome)
   Genes: Hsd17b4 or Ehhadh

977. 3-hydroxyacyl-CoA dehydrogenase (n-C24:0) (HMR_3064)
   NAD+ + 3-hydroxytetracosanoyl-coa => H+ + NADH + 3-oxotetracosanoyl-coa  (peroxisome)
   Genes: Hsd17b4 or Ehhadh

978. acetyl-CoA C-acyltransferase (n-C24:0) (HMR_3065)
   CoA + 3-oxotetracosanoyl-coa => acetyl-coa + docosanoyl coenzyme a  (peroxisome)
   Genes: LOC100754813 or LOC100753943

979. acyl-coenzyme A thioesterase (n-C18:1CoA) (ACOATE181)
   h2o + 9-octadecenoyl-coa; cis-9-octadecenoyl-coa => H+ + CoA + octadecenoate (n-c18:1)  (cytosol)
   Genes: Acot7 or Acot11 or Acot13 or Acot12 or Them4

980. C181 fatty acid activation (FACOAL181i)
   atp c10h12n5o13p3 + CoA + octadecenoate (n-c18:1) => amp c10h12n5o7p + diphosphate + octadecenoyl-coa (n-c18:1coa)  (cytosol)
   Genes: Acsl1 or Acsl3 or Acsbg1 or Acsl4 or Acsl6 or LOC100772169 or Acsbg2 or Acsl5 or LOC100773414 or Slc27a3

981. mitochondrial acyl-CoA thioesterase (C18:1) (ACOATE181m)
   h2o + 9-octadecenoyl-coa; cis-9-octadecenoyl-coa => CoA + H+ + octadecenoate (n-c18:1); cis-9-octadecenoate  (mitochondrion)
   Genes: Acot7 or Acot11 or Acot13 or Them4 or Them5

982. Beta oxidation of fatty acid (C81CRN2tx)
   c8:1fatty acyl-carnitine, derived from c18:4 [peroxisome] => c8:1fatty acyl-carnitine, derived from c18:4 [cytosol]

983. Beta oxidation of fatty acid (C81CRN2tm)
   c8:1fatty acyl-carnitine, derived from c18:4 [cytosol] => c8:1fatty acyl-carnitine, derived from c18:4 [mitochondrion]
   Genes: Slc25a20

984. carnitine O-acetyltransferase, endolasmic reticulum (CSNATer), EC 2.3.1.7
   acetyl-coa + l-carnitine <=> CoA + o acetylcarnitine c9h17no4  (endoplasmic reticulum)
   Genes: Crat

985. carnitine O-aceyltransferase, mitochondrial (CSNATm), EC 2.3.1.7
   CoA + o acetylcarnitine c9h17no4 => acetyl-coa + l-carnitine  (mitochondrion)
   Genes: Crat

986. 2,6 dimethylheptanoyl crn transport (DMHPTCRNt)
   2,6 dimethylheptanoyl carnitine [cytosol] => 2,6 dimethylheptanoyl carnitine [mitochondrion]
   Genes: Slc25a20

987. carnitine fatty-acyl transferase (2,6 dimethylheptanoly carnitine) (DMHPTCRNCPT2)
   CoA + 2,6 dimethylheptanoyl carnitine => l-carnitine + 2,6 dimethylheptanoyl-coa  (mitochondrion)
   Genes: Cpt2

988. Absorption Or Uptake of 13-Docosenoic Acid into Cells (DOCO13EFATP)
   atp c10h12n5o13p3 [cytosol] + CoA [cytosol] + 13z)-13-docosenoic acid [extracellular space] => amp c10h12n5o7p [cytosol] + diphosphate [cytosol] + Docosenoyl-CoA [cytosol]
   Genes: Slc27a1 or Slc27a2 or Slc27a3 or Slc27a4 or Slc27a5 or Slc27a6

989. fatty-acid--CoA ligase (n-C18:12) (FACOAL1811x)
   CoA + atp c10h12n5o13p3 + trans-vaccenate => diphosphate + amp c10h12n5o7p + cis-vaccenoyl CoA  (peroxisome)
   Genes: Acsl1 or Acsl3 or Acsl4 or Acsl5 or Acsl6 or Acsbg1 or Acsbg2 or LOC100773414

990. Acyl Coenzyme A Oxidase (HMR_3360)
   o2 + cis-vaccenoyl CoA => hydrogen peroxide + (2E,9Z)-octadecadienoyl-CoA(4-)  (peroxisome)
   Genes: Acox3 or Acox1

991. fatty-acid--CoA ligase (n-C20:4) (FACOAL204x)
   CoA + atp c10h12n5o13p3 + arachidonic acid => diphosphate + amp c10h12n5o7p + c20:4-coa  (peroxisome)
   Genes: Acsl1 or Acsl5 or Acsl6

992. fatty-acid--CoA ligase (n-C20:5) (FACOAL205x)
   CoA + atp c10h12n5o13p3 + 5,8,11,14,17-eicosapentenoic acid => diphosphate + amp c10h12n5o7p + timnodonyl coenzyme a  (peroxisome)
   Genes: Acsl1 or Acsl3 or Acsl4 or Acsl6 or Acsbg1 or Acsbg2 or LOC100773414

993. fatty-acid--CoA ligase (FACOAL206), EC 6.2.1.24
   atp c10h12n5o13p3 + CoA + phytanic acid => amp c10h12n5o7p + diphosphate + phytanoyl-coa(4-)  (cytosol)
   Genes: Slc27a2 or Acsl1

994. fatty-acid--CoA ligase (n-C22:6) (FACOAL226x)
   CoA + atp c10h12n5o13p3 + cervonic acid, c22:6 n-3 => diphosphate + amp c10h12n5o7p + cervonyl coenzyme a  (peroxisome)
   Genes: Acsl3 or Acsl1

995. fatty-acid--CoA ligase (butanoate), mitochondrial (FACOAL40im), EC 6.2.1.2
   CoA + atp c10h12n5o13p3 + butyrate (n-c4:0) => amp c10h12n5o7p + diphosphate + butanoyl-coa  (mitochondrion)
   Genes: Acss3 or LOC100767739 or LOC100767354 or Acsm3

996. Beta oxidation of long chain fatty acid (odd chain) (FAOXC130110m)
   h2o + CoA + NAD+ + FAD + c13:0 fatty acyl-coa => acetyl-coa + H+ + NADH + FADH2 + c11:0 fatty acyl-coa  (mitochondrion)
   Genes: (Acadl or Acadm) and (Echs1 or Hadh) and Hadha and (Acaa2 or Hadhb)

997. Beta oxidation of long chain fatty acid (odd chain) (FAOXC11090m)
   h2o + CoA + NAD+ + FAD + c11:0 fatty acyl-coa => acetyl-coa + H+ + NADH + FADH2 + c9:0 fatty acyl-coa  (mitochondrion)
   Genes: (Acadl or Acadm) and (Echs1 or Hadh or Hadha) and (Acaa2 or Hadhb)

998. Beta oxidation of long chain fatty acid (odd chain) (FAOXC9070m)
   h2o + CoA + NAD+ + FAD + c9:0 fatty acyl-coa => acetyl-coa + H+ + NADH + FADH2 + c7:0 fatty acyl-coa  (mitochondrion)
   Genes: Acadm and Echs1 and Hadh and Acaa2

999. Beta oxidation of long chain fatty acid (odd chain) (FAOXC7050m)
   h2o + CoA + NAD+ + FAD + c7:0 fatty acyl-coa => acetyl-coa + H+ + NADH + FADH2 + c5:0 fatty acyl-coa  (mitochondrion)
   Genes: Acadm and Echs1 and Hadh and Acaa2

1000. Beta oxidation of long chain fatty acid (odd chain) (FAOXC5030m)
   h2o + CoA + NAD+ + FAD + c5:0 fatty acyl-coa => acetyl-coa + H+ + NADH + FADH2 + propanoyl-coa  (mitochondrion)
   Genes: (Acads or Acadm or Acadsb or Acadl) and Hadha and Hadhb

1001. Fatty Acid Activation (C16Dc), Endoplasmatic Reticulum (FAOXC16DCr)
   CoA + atp c10h12n5o13p3 + hexadecanediocacid => amp c10h12n5o7p + diphosphate + hexadecanedioyl coenzyme a  (endoplasmic reticulum)
   Genes: Acsl5

1002. Transport of Hexadecanedioyl Coa (HEXDICOAACBPx)
   hexadecanedioyl coenzyme a [endoplasmic reticulum] => hexadecanedioyl coenzyme a [peroxisome]
   Genes: Dbi

1003. Fatty Acid Beta Oxidation (C16Dc->C14Dc), Peroxisomal (FAOXC16DCC14DCx)
   h2o + o2 + CoA + NAD+ + hexadecanedioyl coenzyme a => hydrogen peroxide + H+ + acetyl-coa + NADH + tetradecanedioyl coenzyme a  (peroxisome)
   Genes: Acox1 and Ehhadh and Hsd17b4 and LOC100754813

1004. Fatty Acid Beta Oxidation (C14Dc->C12Dc), Peroxisomal (FAOXC14DCC12DCx)
   h2o + o2 + CoA + NAD+ + tetradecanedioyl coenzyme a => hydrogen peroxide + H+ + acetyl-coa + NADH + dodecanedioyl coenzyme a  (peroxisome)
   Genes: Acox1 and Ehhadh and Hsd17b4 and LOC100754813

1005. Fatty Acid Beta Oxidation (C12Dc->C10Dc), Peroxisomal (FAOXC12DCC10DCx)
   h2o + o2 + CoA + NAD+ + dodecanedioyl coenzyme a => hydrogen peroxide + H+ + acetyl-coa + NADH + sebacoyl coenzyme a  (peroxisome)
   Genes: Acox1 and Ehhadh and Hsd17b4 and LOC100754813

1006. Formation of 3-Hydroxy-Sebacoyl Coa (3OHSEBCOAx)
   h2o + o2 + sebacoyl coenzyme a => hydrogen peroxide + 3-hydroxy-sebacoyl coenzyme a  (peroxisome)
   Genes: (Acox1 and Ech1) or (Acox1 and Ehhadh)

1007. Formation of 3-Hydroxy-Sebacic Acid (3OHSEBACx)
   h2o + 3-hydroxy-sebacoyl coenzyme a => H+ + CoA + 3-Hydroxydecanedioic acid  (peroxisome)

1008. Fatty Acid Beta Oxidation (C10Dc->C8Dc) (FAOXC10DCC8DCx)
   h2o + o2 + CoA + NAD+ + sebacoyl coenzyme a => hydrogen peroxide + H+ + acetyl-coa + NADH + suberyl-coa; octadioyl-coa  (peroxisome)
   Genes: Acox1 and Ehhadh and Hsd17b4 and LOC100754813

1009. Formation of 3-Hydoxy-Suberyl Coa (3OHSUBCOAx)
   h2o + o2 + suberyl-coa; octadioyl-coa => hydrogen peroxide + (S)-3-hydroxyoctanedioyl-CoA(5−)  (peroxisome)
   Genes: (Acox1 and Ech1) or (Acox1 and Ehhadh)

1010. Formation of 3-Hydoxy-Suberic Acid (3OHSUBACx)
   h2o + (S)-3-hydroxyoctanedioyl-CoA(5−) => H+ + CoA + 3-Hydroxysuberic acid  (peroxisome)

1011. Fatty Acid Beta Oxidation (C8Dc->C6Dc), Peroxisomal (FAOXC8DCC6DCx)
   h2o + o2 + CoA + NAD+ + suberyl-coa; octadioyl-coa => hydrogen peroxide + H+ + acetyl-coa + NADH + adipoyl-coa; 5-carboxypentanoyl-coa  (peroxisome)
   Genes: Acox1 and Ehhadh and Hsd17b4 and LOC100754813

1012. Formation of 3-Hydroxy-Adipoyl Coa (3HADICOAx)
   h2o + o2 + adipoyl-coa; 5-carboxypentanoyl-coa => hydrogen peroxide + 3-hydroxy-adipoyl coenzyme a  (peroxisome)
   Genes: (Acox1 and Ech1) or (Acox1 and Ehhadh)

1013. Formation of 3-Hydroxy-Adipate (3HADPACx)
   h2o + 3-hydroxy-adipoyl coenzyme a => H+ + CoA + 3-Hydroxy-Adipate  (peroxisome)

1014. Fatty Acid Beta Oxidation (C6Dc->C4Dc), Peroxisomal (FAOXC6DCC4DCx)
   h2o + o2 + CoA + NAD+ + adipoyl-coa; 5-carboxypentanoyl-coa => hydrogen peroxide + H+ + acetyl-coa + NADH + succinyl-coa  (peroxisome)
   Genes: Acox1 and Ehhadh and Hsd17b4 and LOC100754813

1015. Beta oxidation of long chain fatty acid (FAOXC2442246x)
   h2o + o2 + CoA + NAD+ + tetracosatetraenoyl coenzyme a => hydrogen peroxide + H+ + acetyl-coa + NADH + adrenyl coenzyme a  (peroxisome)
   Genes: Acox1 and (Hsd17b4 or Ehhadh) and (Scp2 or LOC100753943 or LOC100754813)

1016. Beta oxidation of long chain fatty acid (FAOXC2452253x)
   h2o + o2 + CoA + NAD+ + tetracosapentaenoyl coenzyme a, n-3 => hydrogen peroxide + H+ + acetyl-coa + NADH + clupanodonyl coa  (peroxisome)
   Genes: Acox1 and (Hsd17b4 or Ehhadh) and (Scp2 or LOC100753943 or LOC100754813)

1017. acyl-CoA dehydrogenase (n-3,C22:5) (ACOAD2251n3p)
   clupanodonyl coa + FAD => FADH2 + 2-trans-7,10,13,16,19-all-cis-docosahexaenoyl-coa  (peroxisome)
   Genes: Acox1

1018. 3-hydroxyacyl-CoA dehydratase (n-3,C22:5) (3HAD2251n3p)
   h2o + 2-trans-7,10,13,16,19-all-cis-docosahexaenoyl-coa <=> 3(s)-hydroxy-docosa-7,10,13,16,19-all-cis-pentaenoyl-coa  (peroxisome)
   Genes: Hsd17b4 or Ehhadh

1019. 3-hydroxyacyl-CoA dehydrogenase (n-3,C22:5) (3HDH2251n3p)
   NAD+ + 3(s)-hydroxy-docosa-7,10,13,16,19-all-cis-pentaenoyl-coa => H+ + NADH + 3-oxo-docosa-7,10,13,16,19-all-cis-pentaenoyl-coa  (peroxisome)
   Genes: Hsd17b4 or Ehhadh

1020. acetyl-CoA C-acyltransferase (n-3,C22:5) (ACACT2251n3p)
   CoA + 3-oxo-docosa-7,10,13,16,19-all-cis-pentaenoyl-coa => acetyl-coa + timnodonyl coenzyme a  (peroxisome)
   Genes: LOC100754813 or LOC100753943

1021. fatty acyl-CoA desaturase (n-C22:5CoA -> n-C22:6CoA) (DESAT22_2p)
   o2 + H+ + NADH + clupanodonyl coa => 2 h2o + NAD+ + cervonyl coenzyme a  (peroxisome)
   Genes: Fads2 or Fads3

1022. Beta oxidation of long chain fatty acid (FAOXC2452256x)
   h2o + o2 + CoA + NAD+ + tetracosapentaenoyl coenzyme a, n-6 => hydrogen peroxide + H+ + acetyl-coa + NADH + docosa-4,7,10,13,16-pentaenoyl coenzyme a  (peroxisome)
   Genes: Acox1 and (Hsd17b4 or Ehhadh) and (Scp2 or LOC100753943 or LOC100754813)

1023. Beta oxidation of long chain fatty acid (FAOXC246226x)
   h2o + o2 + CoA + NAD+ + tetracosahexaenoyl coenzyme a => hydrogen peroxide + H+ + acetyl-coa + NADH + cervonyl coenzyme a  (peroxisome)
   Genes: Acox1 and (Hsd17b4 or Ehhadh) and (Scp2 or LOC100753943 or LOC100754813)

1024. Beta oxidation of long chain fatty acid (FAOXC260240x)
   h2o + o2 + CoA + NAD+ + hexacosanoyl coa n c260coa c47h82n7o17p3s => hydrogen peroxide + H+ + acetyl-coa + NADH + Lignoceroyl coenzyme A  (peroxisome)
   Genes: Acox1 and (Hsd17b4 or Ehhadh) and (Scp2 or LOC100753943 or LOC100754813)

1025. Fatty Acid Omega Oxidation (W-Ohc16->C16Dc) (FAOXOHC16C16DCc)
   h2o + 2 NAD+ + omega hydroxy hexadecanoate (n-c16:0) => 2 H+ + 2 NADH + hexadecanediocacid  (cytosol)
   Genes: (Adh5 and LOC100757658) or Adh7

1026. formyl coa hydrolase (FCOAH), EC 3.1.2.10
   h2o + formyl-coa(4-) => H+ + formate + CoA  (cytosol)

1027. Carboxylic Acid:Coa Ligase (AMP-Forming) (HMR_0156)
   atp c10h12n5o13p3 + CoA + butyrate (n-c4:0) <=> amp c10h12n5o7p + diphosphate + butanoyl-coa  (cytosol)
   Genes: Acsm3 or LOC100767739 or LOC100755162

1028. Palmitoyl Coenzyme A Hydrolase (HMR_0370)
   h2o + tetracosapentaenoyl coenzyme a, n-3 => H+ + CoA + tetracosapentaenoic acid, n-3  (cytosol)
   Genes: LOC100753222 or LOC100753824 or Acot7 or Baat or LOC100756541 or Them5 or Them4 or LOC100772859 or LOC100773433 or LOC118238884

1029. Palmitoyl Coenzyme A Hydrolase (HMR_0374)
   h2o + tetracosahexaenoyl coenzyme a => H+ + CoA + tetracosahexaenoic acid, n-3  (cytosol)
   Genes: LOC100753222 or LOC100753824 or Acot7 or Baat or LOC100756541 or Them5 or Them4 or LOC100772859 or LOC100773433 or LOC118238884

1030. Palmitoyl Coenzyme A Hydrolase (HMR_0418)
   h2o + tetracosatetraenoyl coenzyme a => H+ + CoA + tetracosatetraenoic acid n-6  (cytosol)
   Genes: LOC100753222 or LOC100753824 or Acot7 or Baat or LOC100756541 or Them5 or Them4 or LOC100772859 or LOC100773433 or LOC118238884

1031. Palmitoyl Coenzyme A Hydrolase (HMR_0422)
   h2o + tetracosapentaenoyl coenzyme a, n-6 => H+ + CoA + tetracosapentaenoic acid, n-6  (cytosol)
   Genes: LOC100753222 or LOC100753824 or Acot7 or Baat or LOC100756541 or Them5 or Them4 or LOC100772859 or LOC100773433 or LOC118238884

1032. Prostaglandin-Endoperoxide Synthase (HMR_2582)
   H+ + nadph(-4) + 2 o2 + 5,8,11,14,17-eicosapentenoic acid => h2o + nadp(-3) + pgh3  (nucleus)
   Genes: Ptgs2 or Ptgs1 or Tbcb

1033. Long-Chain-Fatty-Acid Coenzyme A Ligase (HMR_2942)
   CoA + dodecanoic acid + atp c10h12n5o13p3 <=> amp c10h12n5o7p + lauroyl coenzyme a + diphosphate  (endoplasmic reticulum)
   Genes: Acsl4 or Acsbg1 or Acsl3 or Acsbg2 or Slc27a2 or Acsl1 or Acsl6 or Acsl5

1034. Long-Chain-Fatty-Acid Coenzyme A Ligase (HMR_2943)
   CoA + tridecanoic acid + atp c10h12n5o13p3 <=> amp c10h12n5o7p + tridecanoyl coenzyme a + diphosphate  (endoplasmic reticulum)
   Genes: Acsl4 or Acsbg1 or Acsl3 or Acsbg2 or Slc27a2 or Acsl1 or Acsl6 or Acsl5